Biosynthesis of secondary metabolites - Salmonella enterica subsp. enterica serovar Enteritidis EC20090531 (part 1 of 3)
KEGG pathway senq01110
Organism: Salmonella enterica subsp. enterica serovar Enteritidis EC20090531 (Prokaryotes > Bacteria > Enterobacteria > Salmonella)
Projected from a reference pathway through KEGG orthologs, so not all of it need apply to this organism.
Class: Pathway map

Heme biosynthesis, plants and bacteria, glutamate => heme (module M00121, complete in this genome):
Step 1: L-Glutamate <=> L-Glutamyl-tRNA(Glu). tRNA(Glu) + L-Glutamate + ATP <=> L-Glutamyl-tRNA(Glu) + Diphosphate + AMP (R05578, EC 6.1.1.17). Catalysed by glutamyl-tRNA synthetase: gltX (AU40_13625).
Step 2: L-Glutamyl-tRNA(Glu) <=> (S)-4-Amino-5-oxopentanoate. L-Glutamyl-tRNA(Glu) + NADPH + H+ <=> (S)-4-Amino-5-oxopentanoate + tRNA(Glu) + NADP+ (R04109, EC 1.2.1.70). Catalysed by glutamyl-tRNA reductase: hemA (AU40_07305).
Step 3: (S)-4-Amino-5-oxopentanoate <=> 5-Aminolevulinate. 5-Aminolevulinate <=> (S)-4-Amino-5-oxopentanoate (R02272, EC 5.4.3.8). Catalysed by glutamate-1-semialdehyde 2,1-aminomutase: AU40_01185.
Step 4: 5-Aminolevulinate <=> Porphobilinogen. 2 5-Aminolevulinate <=> Porphobilinogen + 2 H2O (R00036, EC 4.2.1.24). Catalysed by porphobilinogen synthase: AU40_02010.
Step 5: Porphobilinogen <=> Hydroxymethylbilane. 4 Porphobilinogen + H2O <=> Hydroxymethylbilane + 4 Ammonia (R00084, EC 2.5.1.61). Catalysed by hydroxymethylbilane synthase: hemC (AU40_21545).
Step 6: Hydroxymethylbilane <=> Uroporphyrinogen III. Hydroxymethylbilane <=> Uroporphyrinogen III + H2O (R03165, EC 4.2.1.75). Catalysed by uroporphyrinogen-III synthase: hemD (AU40_21540).
Step 7: Uroporphyrinogen III <=> Coproporphyrinogen III. Uroporphyrinogen III <=> Coproporphyrinogen III + 4 CO2 (R03197, EC 4.1.1.37). Catalysed by uroporphyrinogen decarboxylase: hemE (AU40_22870).
Step 8: Coproporphyrinogen III <=> Protoporphyrinogen IX. Coproporphyrinogen III + Oxygen <=> Protoporphyrinogen IX + 2 CO2 + 2 H2O (R03220, EC 1.3.3.3). Catalysed by coproporphyrinogen III oxidase: AU40_13850. Alternatively: Coproporphyrinogen III + 2 S-Adenosyl-L-methionine <=> Protoporphyrinogen IX + 2 CO2 + 2 L-Methionine + 2 5'-Deoxyadenosine (R06895, EC 1.3.98.3). Catalysed by oxygen-independent coproporphyrinogen III oxidase: AU40_21915, AU40_21965.
Step 9: Protoporphyrinogen IX <=> Protoporphyrin. Protoporphyrinogen IX + 3 Quinone <=> Protoporphyrin + 3 Hydroquinone (R09489, EC 1.3.5.3). Catalysed by menaquinone-dependent protoporphyrinogen oxidase: hemG (AU40_21810).
Step 10: Protoporphyrin <=> Heme. Protoporphyrin + Fe2+ <=> Heme + 2 H+ (R00310, EC 4.98.1.1). Catalysed by protoporphyrin/coproporphyrin ferrochelatase: AU40_02650.

Valine/isoleucine biosynthesis, pyruvate => valine / 2-oxobutanoate => isoleucine (module M00019, complete in this genome):
Step 1: Pyruvate <=> (S)-2-Acetolactate. (S)-2-Acetolactate + CO2 <=> 2 Pyruvate (R00226, EC 2.2.1.6). Catalysed by acetolactate synthase I/II/III large subunit: AU40_00675, AU40_20770, AU40_21350; acetolactate synthase I/III small subunit: ilvH (AU40_00680), AU40_20765; acetolactate synthase II small subunit: ilvM (AU40_21355).
Step 2: (S)-2-Acetolactate <=> 3-Hydroxy-3-methyl-2-oxobutanoic acid (R05071, EC 1.1.1.86). Catalysed by ketol-acid reductoisomerase: AU40_21390.
Step 3: 3-Hydroxy-3-methyl-2-oxobutanoic acid <=> (R)-2,3-Dihydroxy-3-methylbutanoate. (R)-2,3-Dihydroxy-3-methylbutanoate + NADP+ <=> 3-Hydroxy-3-methyl-2-oxobutanoic acid + NADPH + H+ (R04440, EC 1.1.1.86). Catalysed by ketol-acid reductoisomerase: AU40_21390.
  Alternative to steps 2-3: (S)-2-Acetolactate => (R)-2,3-Dihydroxy-3-methylbutanoate. (R)-2,3-Dihydroxy-3-methylbutanoate + NADP+ <=> (S)-2-Acetolactate + NADPH + H+ (R04439, EC 1.1.1.86). Catalysed by ketol-acid reductoisomerase: AU40_21390.
Step 4: (R)-2,3-Dihydroxy-3-methylbutanoate <=> 3-Methyl-2-oxobutanoic acid. (R)-2,3-Dihydroxy-3-methylbutanoate <=> 3-Methyl-2-oxobutanoic acid + H2O (R04441, EC 4.2.1.9). Catalysed by dihydroxy-acid dehydratase: AU40_19285, AU40_21365.
Step 5: 3-Methyl-2-oxobutanoic acid <=> L-Valine. L-Valine + 2-Oxoglutarate <=> 3-Methyl-2-oxobutanoic acid + L-Glutamate (R01214, EC 2.6.1.42). Catalysed by branched-chain amino acid aminotransferase: AU40_21360.
Step 6: New starting compound: 2-Oxobutanoate <=> (S)-2-Aceto-2-hydroxybutanoate. Pyruvate + 2-Oxobutanoate <=> (S)-2-Aceto-2-hydroxybutanoate + CO2 (R08648, EC 2.2.1.6). Catalysed by acetolactate synthase I/II/III large subunit: AU40_00675, AU40_20770, AU40_21350; acetolactate synthase I/III small subunit: ilvH, AU40_20765; acetolactate synthase II small subunit: ilvM.
Step 7: (S)-2-Aceto-2-hydroxybutanoate <=> (R)-3-Hydroxy-3-methyl-2-oxopentanoate (R05069, EC 1.1.1.86). Catalysed by ketol-acid reductoisomerase: AU40_21390.
Step 8: (R)-3-Hydroxy-3-methyl-2-oxopentanoate <=> (R)-2,3-Dihydroxy-3-methylpentanoate. (R)-2,3-Dihydroxy-3-methylpentanoate + NADP+ <=> (R)-3-Hydroxy-3-methyl-2-oxopentanoate + NADPH + H+ (R05068, EC 1.1.1.86). Catalysed by ketol-acid reductoisomerase: AU40_21390.
Step 9: (R)-2,3-Dihydroxy-3-methylpentanoate <=> (S)-3-Methyl-2-oxopentanoic acid. (R)-2,3-Dihydroxy-3-methylpentanoate <=> (S)-3-Methyl-2-oxopentanoic acid + H2O (R05070, EC 4.2.1.9). Catalysed by dihydroxy-acid dehydratase: AU40_19285, AU40_21365.
Step 10: (S)-3-Methyl-2-oxopentanoic acid <=> L-Isoleucine. L-Isoleucine + 2-Oxoglutarate <=> (S)-3-Methyl-2-oxopentanoic acid + L-Glutamate (R02199, EC 2.6.1.42). Catalysed by branched-chain amino acid aminotransferase: AU40_21360.

Histidine biosynthesis, PRPP => histidine (module M00026, complete in this genome):
Step 1: 5-Phospho-alpha-D-ribose 1-diphosphate <=> 1-(5-Phospho-D-ribosyl)-ATP. 1-(5-Phospho-D-ribosyl)-ATP + Diphosphate <=> ATP + 5-Phospho-alpha-D-ribose 1-diphosphate (R01071, EC 2.4.2.17). Catalysed by ATP phosphoribosyltransferase: hisG (AU40_11710).
Step 2: 1-(5-Phospho-D-ribosyl)-ATP <=> Phosphoribosyl-AMP. 1-(5-Phospho-D-ribosyl)-ATP + H2O <=> Phosphoribosyl-AMP + Diphosphate (R04035, EC 3.6.1.31). Catalysed by phosphoribosyl-AMP cyclohydrolase / phosphoribosyl-ATP pyrophosphohydrolase: AU40_11745.
Step 3: Phosphoribosyl-AMP <=> 5-(5-Phospho-D-ribosylaminoformimino)-1-(5-phosphoribosyl)-imidazole-4-carboxamide. Phosphoribosyl-AMP + H2O <=> 5-(5-Phospho-D-ribosylaminoformimino)-1-(5-phosphoribosyl)-imidazole-4-carboxamide (R04037, EC 3.5.4.19). Catalysed by phosphoribosyl-AMP cyclohydrolase / phosphoribosyl-ATP pyrophosphohydrolase: AU40_11745.
Step 4: 5-(5-Phospho-D-ribosylaminoformimino)-1-(5-phosphoribosyl)-imidazole-4-carboxamide <=> N-(5'-Phospho-D-1'-ribulosylformimino)-5-amino-1-(5''-phospho-D-ribosyl)-4-imidazolecarboxamide (R04640, EC 5.3.1.16). Catalysed by phosphoribosylformimino-5-aminoimidazole carboxamide ribotide isomerase: AU40_11735.
Step 5: N-(5'-Phospho-D-1'-ribulosylformimino)-5-amino-1-(5''-phospho-D-ribosyl)-4-imidazolecarboxamide <=> D-erythro-1-(Imidazol-4-yl)glycerol 3-phosphate. N-(5'-Phospho-D-1'-ribulosylformimino)-5-amino-1-(5''-phospho-D-ribosyl)-4-imidazolecarboxamide + L-Glutamine <=> D-erythro-1-(Imidazol-4-yl)glycerol 3-phosphate + 1-(5'-Phosphoribosyl)-5-amino-4-imidazolecarboxamide + L-Glutamate (R04558, EC 4.3.2.10). Catalysed by imidazole glycerol-phosphate synthase subunit HisF: AU40_11740; imidazole glycerol-phosphate synthase subunit HisH: hisH (AU40_11730).
Step 6: D-erythro-1-(Imidazol-4-yl)glycerol 3-phosphate <=> 3-(Imidazol-4-yl)-2-oxopropyl phosphate. D-erythro-1-(Imidazol-4-yl)glycerol 3-phosphate <=> 3-(Imidazol-4-yl)-2-oxopropyl phosphate + H2O (R03457, EC 4.2.1.19). Catalysed by imidazoleglycerol-phosphate dehydratase / histidinol-phosphatase: AU40_11725.
Step 7: 3-(Imidazol-4-yl)-2-oxopropyl phosphate <=> L-Histidinol phosphate. L-Histidinol phosphate + 2-Oxoglutarate <=> 3-(Imidazol-4-yl)-2-oxopropyl phosphate + L-Glutamate (R03243, EC 2.6.1.9). Catalysed by histidinol-phosphate aminotransferase: AU40_11720.
Step 8: L-Histidinol phosphate <=> L-Histidinol. L-Histidinol phosphate + H2O <=> L-Histidinol + Orthophosphate (R03013, EC 3.1.3.15). Catalysed by imidazoleglycerol-phosphate dehydratase / histidinol-phosphatase: AU40_11725.
Step 9: L-Histidinol <=> L-Histidinal. L-Histidinol + NAD+ <=> L-Histidinal + NADH + H+ (R03012, EC 1.1.1.23). Catalysed by histidinol dehydrogenase: hisD (AU40_11715).
Step 10: L-Histidinal <=> L-Histidine. L-Histidinal + H2O + NAD+ <=> L-Histidine + NADH + H+ (R01163, EC 1.1.1.23). Catalysed by histidinol dehydrogenase: hisD.

Riboflavin biosynthesis, plants and bacteria, GTP => riboflavin/FMN/FAD (module M00125, complete in this genome):
Step 1: GTP <=> 2,5-Diamino-6-(5-phospho-D-ribosylamino)pyrimidin-4(3H)-one. GTP + 4 H2O <=> Formate + 2,5-Diamino-6-(5-phospho-D-ribosylamino)pyrimidin-4(3H)-one + 2 Orthophosphate (R00425, EC 3.5.4.25). Catalysed by GTP cyclohydrolase II: ribA (AU40_07685).
Step 2: 2,5-Diamino-6-(5-phospho-D-ribosylamino)pyrimidin-4(3H)-one <=> 5-Amino-6-(5'-phosphoribosylamino)uracil. 2,5-Diamino-6-(5-phospho-D-ribosylamino)pyrimidin-4(3H)-one + H2O <=> 5-Amino-6-(5'-phosphoribosylamino)uracil + Ammonia (R03459, EC 3.5.4.26). Catalysed by diaminohydroxyphosphoribosylaminopyrimidine deaminase / 5-amino-6-(5-phosphoribosylamino)uracil reductase: ribD (AU40_02255).
Step 3: 5-Amino-6-(5'-phosphoribosylamino)uracil <=> 5-Amino-6-(5'-phospho-D-ribitylamino)uracil. 5-Amino-6-(5'-phospho-D-ribitylamino)uracil + NADP+ <=> 5-Amino-6-(5'-phosphoribosylamino)uracil + NADPH + H+ (R03458, EC 1.1.1.193). Catalysed by diaminohydroxyphosphoribosylaminopyrimidine deaminase / 5-amino-6-(5-phosphoribosylamino)uracil reductase: ribD.
Step 4: 5-Amino-6-(5'-phospho-D-ribitylamino)uracil <=> 5-Amino-6-(1-D-ribitylamino)uracil. 5-Amino-6-(5'-phospho-D-ribitylamino)uracil + H2O <=> 5-Amino-6-(1-D-ribitylamino)uracil + Orthophosphate (R07280, EC 3.1.3.104). Catalysed by FMN hydrolase / 5-amino-6-(5-phospho-D-ribitylamino)uracil phosphatase: AU40_04695; FMN hydrolase / 5-amino-6-(5-phospho-D-ribitylamino)uracil phosphatase: AU40_21600.
Step 5: New starting compound: D-Ribulose 5-phosphate <=> L-3,4-Dihydroxybutan-2-one 4-phosphate. D-Ribulose 5-phosphate <=> L-3,4-Dihydroxybutan-2-one 4-phosphate + Formate (R07281, EC 4.1.99.12). Catalysed by 3,4-dihydroxy 2-butanone 4-phosphate synthase: ribB (AU40_17410).
Step 6: 5-Amino-6-(1-D-ribitylamino)uracil + L-3,4-Dihydroxybutan-2-one 4-phosphate <=> 6,7-Dimethyl-8-(D-ribityl)lumazine. 5-Amino-6-(1-D-ribitylamino)uracil + L-3,4-Dihydroxybutan-2-one 4-phosphate <=> 6,7-Dimethyl-8-(D-ribityl)lumazine + 2 H2O + Orthophosphate (R04457, EC 2.5.1.78). Catalysed by 6,7-dimethyl-8-ribityllumazine synthase: ribH (AU40_02260).
Step 7: 6,7-Dimethyl-8-(D-ribityl)lumazine <=> Riboflavin. 2 6,7-Dimethyl-8-(D-ribityl)lumazine <=> Riboflavin + 5-Amino-6-(1-D-ribitylamino)uracil (R00066, EC 2.5.1.9). Catalysed by riboflavin synthase: AU40_09390.
Step 8: Riboflavin <=> FMN. ATP + Riboflavin <=> ADP + FMN (R00549, EC 2.7.1.26). Catalysed by riboflavin kinase / FMN adenylyltransferase: AU40_00245.
Step 9: FMN <=> FAD. ATP + FMN <=> Diphosphate + FAD (R00161, EC 2.7.7.2). Catalysed by riboflavin kinase / FMN adenylyltransferase: AU40_00245.

Menaquinone biosynthesis, chorismate (+ polyprenyl-PP) => menaquinol (module M00116, complete in this genome):
Step 1: Chorismate <=> Isochorismate (R01717, EC 5.4.4.2). Catalysed by isochorismate synthase: AU40_03175; menaquinone-specific isochorismate synthase: AU40_12975.
Step 2: Isochorismate <=> 2-Succinyl-5-enolpyruvyl-6-hydroxy-3-cyclohexene-1-carboxylate. Isochorismate + 2-Oxoglutarate <=> 2-Succinyl-5-enolpyruvyl-6-hydroxy-3-cyclohexene-1-carboxylate + CO2 (R08165, EC 2.2.1.9). Catalysed by 2-succinyl-5-enolpyruvyl-6-hydroxy-3-cyclohexene-1-carboxylate synthase: AU40_12970.
Step 3: 2-Succinyl-5-enolpyruvyl-6-hydroxy-3-cyclohexene-1-carboxylate <=> (1R,6R)-6-Hydroxy-2-succinylcyclohexa-2,4-diene-1-carboxylate. 2-Succinyl-5-enolpyruvyl-6-hydroxy-3-cyclohexene-1-carboxylate <=> (1R,6R)-6-Hydroxy-2-succinylcyclohexa-2,4-diene-1-carboxylate + Pyruvate (R08166, EC 4.2.99.20). Catalysed by 2-succinyl-6-hydroxy-2,4-cyclohexadiene-1-carboxylate synthase: AU40_12965.
Step 4: (1R,6R)-6-Hydroxy-2-succinylcyclohexa-2,4-diene-1-carboxylate <=> 2-Succinylbenzoate. 2-Succinylbenzoate + H2O <=> (1R,6R)-6-Hydroxy-2-succinylcyclohexa-2,4-diene-1-carboxylate (R04031, EC 4.2.1.113). Catalysed by o-succinylbenzoate synthase: AU40_12955.
Step 5: 2-Succinylbenzoate <=> 2-Succinylbenzoyl-CoA. ATP + 2-Succinylbenzoate + CoA <=> AMP + Diphosphate + 2-Succinylbenzoyl-CoA (R04030, EC 6.2.1.26). Catalysed by o-succinylbenzoate---CoA ligase: AU40_12950.
Step 6: 2-Succinylbenzoyl-CoA <=> 1,4-Dihydroxy-2-naphthoyl-CoA. 2-Succinylbenzoyl-CoA <=> 1,4-Dihydroxy-2-naphthoyl-CoA + H2O (R07263, EC 4.1.3.36). Catalysed by naphthoate synthase: AU40_12960.
Step 7: 1,4-Dihydroxy-2-naphthoyl-CoA <=> 1,4-Dihydroxy-2-naphthoate. 1,4-Dihydroxy-2-naphthoyl-CoA + H2O <=> 1,4-Dihydroxy-2-naphthoate + CoA (R07262, EC 3.1.2.28). Catalysed by 1,4-dihydroxy-2-naphthoyl-CoA hydrolase: AU40_09700.
Step 8: 1,4-Dihydroxy-2-naphthoate + all-trans-Polyprenyl diphosphate <=> Demethylmenaquinol. all-trans-Polyprenyl diphosphate + 1,4-Dihydroxy-2-naphthoate <=> Demethylmenaquinol + Diphosphate + CO2 (R10757, EC 2.5.1.74). Catalysed by 1,4-dihydroxy-2-naphthoate polyprenyltransferase: AU40_22415.
Step 9: Demethylmenaquinol <=> Menaquinol. Demethylmenaquinol + S-Adenosyl-L-methionine <=> Menaquinol + S-Adenosyl-L-homocysteine (R09736, EC 2.1.1.163). Catalysed by demethylmenaquinone methyltransferase / 2-methoxy-6-polyprenyl-1,4-benzoquinol methylase: ubiE (AU40_21725).

Ubiquinone biosynthesis, prokaryotes, chorismate (+ polyprenyl-PP) => ubiquinol (module M00117, complete in this genome):
Step 1: Chorismate <=> 4-Hydroxybenzoate. 4-Hydroxybenzoate + Pyruvate <=> Chorismate (R01302, EC 4.1.3.40). Catalysed by chorismate lyase: ubiC (AU40_23145).
Step 2: 4-Hydroxybenzoate + all-trans-Polyprenyl diphosphate <=> 4-Hydroxy-3-polyprenylbenzoate. all-trans-Polyprenyl diphosphate + 4-Hydroxybenzoate <=> 4-Hydroxy-3-polyprenylbenzoate + Diphosphate (R05000, EC 2.5.1.39). Catalysed by 4-hydroxybenzoate polyprenyltransferase: ubiA (AU40_23150).
Step 3: 4-Hydroxy-3-polyprenylbenzoate <=> 2-Polyprenylphenol. 2-Polyprenylphenol + CO2 <=> 4-Hydroxy-3-polyprenylbenzoate (R04985, EC 4.1.1.98). Catalysed by 4-hydroxy-3-polyprenylbenzoate decarboxylase: AU40_21765; flavin prenyltransferase: AU40_13250, AU40_15785.
Step 4: 2-Polyprenylphenol <=> 2-Polyprenyl-6-hydroxyphenol. 2-Polyprenylphenol + NADPH + H+ + Oxygen <=> 2-Polyprenyl-6-hydroxyphenol + NADP+ + H2O (R08768, EC 1.14.13.240). Catalysed by 2-polyprenylphenol 6-hydroxylase: AU40_16605.
Step 5: 2-Polyprenyl-6-hydroxyphenol <=> 2-Polyprenyl-6-methoxyphenol. 2-Polyprenyl-6-hydroxyphenol + S-Adenosyl-L-methionine <=> 2-Polyprenyl-6-methoxyphenol + S-Adenosyl-L-homocysteine (R08769, EC 2.1.1.222). Catalysed by 2-polyprenyl-6-hydroxyphenyl methylase / 3-demethylubiquinone-9 3-methyltransferase: AU40_12790.
Step 6: 2-Polyprenyl-6-methoxyphenol <=> 2-Methoxy-6-all-trans-polyprenyl-1,4-benzoquinol. 2-Polyprenyl-6-methoxyphenol + Oxygen <=> 2-Methoxy-6-all-trans-polyprenyl-1,4-benzoquinol + H2O (R12658, EC 1.14.13.-). Catalysed by 2-octaprenyl-6-methoxyphenol hydroxylase: AU40_16610.
Step 7: 2-Methoxy-6-all-trans-polyprenyl-1,4-benzoquinol <=> 5-Methoxy-2-methyl-3-(all-trans-polyprenyl)benzene-1,4-diol. S-Adenosyl-L-methionine + 2-Methoxy-6-all-trans-polyprenyl-1,4-benzoquinol <=> S-Adenosyl-L-homocysteine + 5-Methoxy-2-methyl-3-(all-trans-polyprenyl)benzene-1,4-diol (R09737, EC 2.1.1.201). Catalysed by demethylmenaquinone methyltransferase / 2-methoxy-6-polyprenyl-1,4-benzoquinol methylase: ubiE.
Step 8: 5-Methoxy-2-methyl-3-(all-trans-polyprenyl)benzene-1,4-diol <=> 3-Demethylubiquinol. 5-Methoxy-2-methyl-3-(all-trans-polyprenyl)benzene-1,4-diol + Reduced acceptor + Oxygen <=> 3-Demethylubiquinol + Acceptor + H2O (R12067, EC 1.14.99.60). Catalysed by 3-demethoxyubiquinol 3-hydroxylase: ubiF (AU40_03610).
Step 9: 3-Demethylubiquinol <=> Ubiquinol. S-Adenosyl-L-methionine + 3-Demethylubiquinol <=> S-Adenosyl-L-homocysteine + Ubiquinol (R12657, EC 2.1.1.64). Catalysed by 2-polyprenyl-6-hydroxyphenyl methylase / 3-demethylubiquinone-9 3-methyltransferase: AU40_12790.

C5 isoprenoid biosynthesis, non-mevalonate pathway (module M00096, complete in this genome):
Step 1: D-Glyceraldehyde 3-phosphate + Pyruvate <=> 1-Deoxy-D-xylulose 5-phosphate. Pyruvate + D-Glyceraldehyde 3-phosphate <=> 1-Deoxy-D-xylulose 5-phosphate + CO2 (R05636, EC 2.2.1.7). Catalysed by 1-deoxy-D-xylulose-5-phosphate synthase: AU40_02285.
Step 2: 1-Deoxy-D-xylulose 5-phosphate <=> 2-C-Methyl-D-erythritol 4-phosphate. 2-C-Methyl-D-erythritol 4-phosphate + NADP+ <=> 1-Deoxy-D-xylulose 5-phosphate + NADPH + H+ (R05688, EC 1.1.1.267). Catalysed by 1-deoxy-D-xylulose-5-phosphate reductoisomerase: AU40_01285.
Step 3: 2-C-Methyl-D-erythritol 4-phosphate <=> 4-(Cytidine 5'-diphospho)-2-C-methyl-D-erythritol. 2-C-Methyl-D-erythritol 4-phosphate + CTP <=> 4-(Cytidine 5'-diphospho)-2-C-methyl-D-erythritol + Diphosphate (R05633, EC 2.7.7.60). Catalysed by 2-C-methyl-D-erythritol 4-phosphate cytidylyltransferase: AU40_15830.
Step 4: 4-(Cytidine 5'-diphospho)-2-C-methyl-D-erythritol <=> 2-Phospho-4-(cytidine 5'-diphospho)-2-C-methyl-D-erythritol. 4-(Cytidine 5'-diphospho)-2-C-methyl-D-erythritol + ATP <=> 2-Phospho-4-(cytidine 5'-diphospho)-2-C-methyl-D-erythritol + ADP (R05634, EC 2.7.1.148). Catalysed by 4-diphosphocytidyl-2-C-methyl-D-erythritol kinase: AU40_07295.
Step 5: 2-Phospho-4-(cytidine 5'-diphospho)-2-C-methyl-D-erythritol <=> 2-C-Methyl-D-erythritol 2,4-cyclodiphosphate. 2-Phospho-4-(cytidine 5'-diphospho)-2-C-methyl-D-erythritol <=> 2-C-Methyl-D-erythritol 2,4-cyclodiphosphate + CMP (R05637, EC 4.6.1.12). Catalysed by 2-C-methyl-D-erythritol 2,4-cyclodiphosphate synthase: ispF (AU40_15825).
Step 6: 2-C-Methyl-D-erythritol 2,4-cyclodiphosphate <=> 1-Hydroxy-2-methyl-2-butenyl 4-diphosphate. 2-C-Methyl-D-erythritol 2,4-cyclodiphosphate + 2 Reduced ferredoxin <=> 1-Hydroxy-2-methyl-2-butenyl 4-diphosphate + H2O + 2 Oxidized ferredoxin (R08689, EC 1.17.7.1). Catalysed by (E)-4-hydroxy-3-methylbut-2-enyl-diphosphate synthase: AU40_14250. Alternatively: 1-Hydroxy-2-methyl-2-butenyl 4-diphosphate + H2O + Oxidized flavodoxin <=> 2-C-Methyl-D-erythritol 2,4-cyclodiphosphate + Reduced flavodoxin (R10859, EC 1.17.7.3). Catalysed by (E)-4-hydroxy-3-methylbut-2-enyl-diphosphate synthase: AU40_14250.
Step 7: 1-Hydroxy-2-methyl-2-butenyl 4-diphosphate <=> Isopentenyl diphosphate. 1-Hydroxy-2-methyl-2-butenyl 4-diphosphate + 2 Reduced ferredoxin + 2 H+ <=> Isopentenyl diphosphate + 2 Oxidized ferredoxin + H2O (R05884, EC 1.17.7.4). Catalysed by 4-hydroxy-3-methylbut-2-en-1-yl diphosphate reductase: ispH (AU40_00265).
Step 8: Isopentenyl diphosphate <=> Dimethylallyl diphosphate (R01123, EC 5.3.3.2). Catalysed by isopentenyl-diphosphate Delta-isomerase: AU40_16485.

Siroheme biosynthesis, glutamyl-tRNA => siroheme (module M00846, complete in this genome):
Step 1: L-Glutamyl-tRNA(Glu) <=> (S)-4-Amino-5-oxopentanoate. Reaction R04109 (hemA), as in step 2 of module M00121.
Step 2: (S)-4-Amino-5-oxopentanoate <=> 5-Aminolevulinate. Reaction R02272 (AU40_01185), as in step 3 of module M00121.
Step 3: 5-Aminolevulinate <=> Porphobilinogen. Reaction R00036 (AU40_02010), as in step 4 of module M00121.
Step 4: Porphobilinogen <=> Hydroxymethylbilane. Reaction R00084 (hemC), as in step 5 of module M00121.
Step 5: Hydroxymethylbilane <=> Uroporphyrinogen III. Reaction R03165 (hemD), as in step 6 of module M00121.
Step 6: Uroporphyrinogen III <=> Precorrin 2. 2 S-Adenosyl-L-methionine + Uroporphyrinogen III <=> 2 S-Adenosyl-L-homocysteine + Precorrin 2 (R03194, EC 2.1.1.107). Catalysed by uroporphyrin-III C-methyltransferase / precorrin-2 dehydrogenase / sirohydrochlorin ferrochelatase: cysG (AU40_19005); uroporphyrin-III C-methyltransferase: AU40_21535.
Step 7: Precorrin 2 <=> Sirohydrochlorin. Precorrin 2 + NAD+ <=> Sirohydrochlorin + NADH + H+ (R03947, EC 1.3.1.76). Catalysed by uroporphyrin-III C-methyltransferase / precorrin-2 dehydrogenase / sirohydrochlorin ferrochelatase: cysG.
Step 8: Sirohydrochlorin <=> Siroheme. Siroheme + 2 H+ <=> Fe2+ + Sirohydrochlorin (R02864, EC 4.99.1.4). Catalysed by uroporphyrin-III C-methyltransferase / precorrin-2 dehydrogenase / sirohydrochlorin ferrochelatase: cysG.

Ubiquinone biosynthesis, O2-independent, prokaryotes, chorismate (+ polyprenyl-PP) => ubiquinol (module M00989, complete in this genome):
Step 1: Chorismate <=> 4-Hydroxybenzoate. Reaction R01302 (ubiC), as in step 1 of module M00117.
Step 2: 4-Hydroxybenzoate + all-trans-Polyprenyl diphosphate <=> 4-Hydroxy-3-polyprenylbenzoate. Reaction R05000 (ubiA), as in step 2 of module M00117.
Step 3: 4-Hydroxy-3-polyprenylbenzoate <=> 2-Polyprenylphenol. Reaction R04985 (AU40_21765, AU40_13250, AU40_15785), as in step 3 of module M00117.
Step 4: 2-Polyprenylphenol <=> 2-Polyprenyl-6-hydroxyphenol. 2-Polyprenylphenol + Prephenate + Acceptor <=> 2-Polyprenyl-6-hydroxyphenol + Phenylpyruvate + CO2 + Reduced acceptor (R13439, EC 1.97.1.15). Catalysed by 2-(all-trans-polyprenyl)phenol 6-hydroxylase (prephenate) UbiU: AU40_17840; 2-(all-trans-polyprenyl)phenol 6-hydroxylase (prephenate) UbiV: AU40_17845.
Step 5: 2-Polyprenyl-6-hydroxyphenol <=> 2-Polyprenyl-6-methoxyphenol. Reaction R08769 (AU40_12790), as in step 5 of module M00117.
Step 6: 2-Polyprenyl-6-methoxyphenol <=> 2-Methoxy-6-all-trans-polyprenyl-1,4-benzoquinol. 2-Polyprenyl-6-methoxyphenol + Prephenate + Acceptor <=> 2-Methoxy-6-all-trans-polyprenyl-1,4-benzoquinol + Phenylpyruvate + CO2 + Reduced acceptor (R13440, EC 1.97.1.15). Catalysed by 2-(all-trans-polyprenyl)phenol 6-hydroxylase (prephenate) UbiU: AU40_17840; 2-(all-trans-polyprenyl)phenol 6-hydroxylase (prephenate) UbiV: AU40_17845.
Step 7: 2-Methoxy-6-all-trans-polyprenyl-1,4-benzoquinol <=> 5-Methoxy-2-methyl-3-(all-trans-polyprenyl)benzene-1,4-diol. Reaction R09737 (ubiE), as in step 7 of module M00117.
Step 8: 5-Methoxy-2-methyl-3-(all-trans-polyprenyl)benzene-1,4-diol <=> 3-Demethylubiquinol. 5-Methoxy-2-methyl-3-(all-trans-polyprenyl)benzene-1,4-diol + Prephenate + Acceptor <=> 3-Demethylubiquinol + Phenylpyruvate + CO2 + Reduced acceptor (R13441, EC 1.97.1.15). Catalysed by 2-(all-trans-polyprenyl)phenol 6-hydroxylase (prephenate) UbiU: AU40_17840; 2-(all-trans-polyprenyl)phenol 6-hydroxylase (prephenate) UbiV: AU40_17845.
Step 9: 3-Demethylubiquinol <=> Ubiquinol. Reaction R12657 (AU40_12790), as in step 9 of module M00117.

Shikimate pathway, phosphoenolpyruvate + erythrose-4P => chorismate (module M00022, complete in this genome):
Step 1: Phosphoenolpyruvate + D-Erythrose 4-phosphate <=> 2-Dehydro-3-deoxy-D-arabino-heptonate 7-phosphate. Phosphoenolpyruvate + D-Erythrose 4-phosphate + H2O <=> 2-Dehydro-3-deoxy-D-arabino-heptonate 7-phosphate + Orthophosphate (R01826, EC 2.5.1.54). Catalysed by 3-deoxy-7-phosphoheptulonate synthase: AU40_04070, AU40_09815, AU40_14780.
Step 2: 2-Dehydro-3-deoxy-D-arabino-heptonate 7-phosphate <=> 3-Dehydroquinate. 2-Dehydro-3-deoxy-D-arabino-heptonate 7-phosphate <=> 3-Dehydroquinate + Orthophosphate (R03083, EC 4.2.3.4). Catalysed by 3-dehydroquinate synthase: aroB (AU40_19045).
Step 3: 3-Dehydroquinate <=> 3-Dehydroshikimate. 3-Dehydroquinate <=> 3-Dehydroshikimate + H2O (R03084, EC 4.2.1.10). Catalysed by 3-dehydroquinate dehydratase I: AU40_09740.
Step 4: 3-Dehydroshikimate <=> Shikimate. Shikimate + NADP+ <=> 3-Dehydroshikimate + NADPH + H+ (R02413, EC 1.1.1.25, 1.1.1.282). Catalysed by shikimate dehydrogenase: AU40_18585, AU40_21130; quinate/shikimate dehydrogenase: AU40_09735.
Step 5: Shikimate <=> Shikimate 3-phosphate. ATP + Shikimate <=> ADP + Shikimate 3-phosphate (R02412, EC 2.7.1.71). Catalysed by shikimate kinase: AU40_02100, aroK (AU40_19050).
Step 6: Shikimate 3-phosphate <=> 5-O-(1-Carboxyvinyl)-3-phosphoshikimate. Phosphoenolpyruvate + Shikimate 3-phosphate <=> Orthophosphate + 5-O-(1-Carboxyvinyl)-3-phosphoshikimate (R03460, EC 2.5.1.19). Catalysed by 3-phosphoshikimate 1-carboxyvinyltransferase: AU40_05095.
Step 7: 5-O-(1-Carboxyvinyl)-3-phosphoshikimate <=> Chorismate. 5-O-(1-Carboxyvinyl)-3-phosphoshikimate <=> Chorismate + Orthophosphate (R01714, EC 4.2.3.5). Catalysed by chorismate synthase: AU40_13400.

Tryptophan biosynthesis, chorismate => tryptophan (module M00023, complete in this genome):
Step 1: Chorismate <=> Anthranilate. Chorismate + Ammonia <=> Anthranilate + Pyruvate + H2O (R00985, EC 4.1.3.27). Catalysed by anthranilate synthase component I: AU40_07605; anthranilate synthase/phosphoribosyltransferase: AU40_07600. Alternatively: Chorismate + L-Glutamine <=> Anthranilate + Pyruvate + L-Glutamate (R00986, EC 4.1.3.27). Catalysed by anthranilate synthase component I: AU40_07605; anthranilate synthase/phosphoribosyltransferase: AU40_07600.
Step 2: Anthranilate <=> N-(5-Phospho-D-ribosyl)anthranilate. N-(5-Phospho-D-ribosyl)anthranilate + Diphosphate <=> Anthranilate + 5-Phospho-alpha-D-ribose 1-diphosphate (R01073, EC 2.4.2.18). Catalysed by anthranilate synthase/phosphoribosyltransferase: AU40_07600.
Step 3: N-(5-Phospho-D-ribosyl)anthranilate <=> 1-(2-Carboxyphenylamino)-1-deoxy-D-ribulose 5-phosphate (R03509, EC 5.3.1.24). Catalysed by indole-3-glycerol phosphate synthase / phosphoribosylanthranilate isomerase: AU40_07595.
Step 4: 1-(2-Carboxyphenylamino)-1-deoxy-D-ribulose 5-phosphate <=> Indoleglycerol phosphate. 1-(2-Carboxyphenylamino)-1-deoxy-D-ribulose 5-phosphate <=> Indoleglycerol phosphate + CO2 + H2O (R03508, EC 4.1.1.48). Catalysed by indole-3-glycerol phosphate synthase / phosphoribosylanthranilate isomerase: AU40_07595.
Step 5: Indoleglycerol phosphate <=> L-Tryptophan. L-Serine + Indoleglycerol phosphate <=> L-Tryptophan + D-Glyceraldehyde 3-phosphate + H2O (R02722, EC 4.2.1.20). Catalysed by tryptophan synthase alpha chain: AU40_07585; tryptophan synthase beta chain: AU40_07590.

Glyoxylate cycle (module M00012, complete in this genome):
Step 1: Acetyl-CoA + Oxaloacetate <=> Citrate. Citrate + CoA <=> Acetyl-CoA + H2O + Oxaloacetate (R00351, EC 2.3.3.1, 2.3.3.5). Catalysed by citrate synthase: gltA (AU40_03890); 2-methylcitrate synthase: AU40_01995.
Step 2: Citrate <=> cis-Aconitate. Citrate <=> cis-Aconitate + H2O (R01325, EC 4.2.1.3). Catalysed by aconitate hydratase 2 / 2-methylisocitrate dehydratase: AU40_00950; aconitate hydratase A / 2-methylisocitrate dehydratase: AU40_07680.
Step 3: cis-Aconitate <=> Isocitrate. Isocitrate <=> cis-Aconitate + H2O (R01900, EC 4.2.1.3). Catalysed by aconitate hydratase 2 / 2-methylisocitrate dehydratase: AU40_00950; aconitate hydratase A / 2-methylisocitrate dehydratase: AU40_07680.
Step 4: Isocitrate <=> Glyoxylate. Isocitrate <=> Succinate + Glyoxylate (R00479, EC 4.1.3.1). Catalysed by isocitrate/methylisocitrate lyase: AU40_22960.
Step 5: Acetyl-CoA + Glyoxylate <=> (S)-Malate. (S)-Malate + CoA <=> Acetyl-CoA + H2O + Glyoxylate (R00472, EC 2.3.3.9). Catalysed by malate synthase: AU40_22955.
Step 6: (S)-Malate <=> Oxaloacetate. (S)-Malate + NAD+ <=> Oxaloacetate + NADH + H+ (R00342, EC 1.1.1.37). Catalysed by malate dehydrogenase: AU40_18315.

Threonine biosynthesis, aspartate => homoserine => threonine (module M00018, complete in this genome):
Step 1: L-Aspartate <=> 4-Phospho-L-aspartate. ATP + L-Aspartate <=> ADP + 4-Phospho-L-aspartate (R00480, EC 2.7.2.4). Catalysed by aspartate kinase: AU40_23065; bifunctional aspartokinase / homoserine dehydrogenase 1: thrA (AU40_25160); bifunctional aspartokinase / homoserine dehydrogenase 2: metL (AU40_22480).
Step 2: 4-Phospho-L-aspartate <=> L-Aspartate 4-semialdehyde. L-Aspartate 4-semialdehyde + Orthophosphate + NADP+ <=> 4-Phospho-L-aspartate + NADPH + H+ (R02291, EC 1.2.1.11). Catalysed by aspartate-semialdehyde dehydrogenase: AU40_19325.
